Cardiolipin Biosynthesis CL(a-13:0/a-21:0/i-15:0/i-17:0) (SMP0044784, PW045688)

Organism: Homo sapiens
Category: Disease

Description:
Cardiolipin (CL) is an important component of the inner mitochondrial membrane where it constitutes about 20% of the total lipid composition. It is essential for the optimal function of numerous enzymes that are involved in mitochondrial energy metabolism. (Wikipedia) Cardiolipin biosynthesis occurs mainly in the mitochondria, but there also exists an alternative synthesis route for CDP-diacylglycerol that takes place in the endoplasmic reticulum. This second route may supplement this pathway. All membrane-localized enzymes are coloured dark green in the image. First, dihydroxyacetone phosphate (or glycerone phosphate) from glycolysis is used by the cytosolic enzyme glycerol-3-phosphate dehydrogenase [NAD(+)] to synthesize sn-glycerol 3-phosphate. Second, the mitochondrial outer membrane enzyme glycerol-3-phosphate acyltransferase esterifies an acyl-group to the sn-1 position of sn-glycerol 3-phosphate to form 1-acyl-sn-glycerol 3-phosphate (lysophosphatidic acid or LPA). Third, the enzyme 1-acyl-sn-glycerol-3-phosphate acyltransferase converts LPA into phosphatidic acid (PA or 1,2-diacyl-sn-glycerol 3-phosphate) by esterifying an acyl-group to the sn-2 position of the glycerol backbone. PA is then transferred to the inner mitochondrial membrane to continue cardiolipin synthesis. Fourth, magnesium-dependent phosphatidate cytidylyltransferase catalyzes the conversion of PA into CDP-diacylglycerol. Fifth, CDP-diacylglycerol--glycerol-3-phosphate 3-phosphatidyltransferase synthesizes phosphatidylglycerophosphate (PGP). Sixth, phosphatidylglycerophosphatase and protein-tyrosine phosphatase dephosphorylates PGP to form phosphatidylglycerol (PG). Last, cardiolipin synthase catalyzes the synthesis of cardiolipin by transferring a phosphatidyl group from a second CDP-diacylglycerol to PG. It requires a divalent metal cation cofactor. Newly synthesized cardiolipins undergo remodeling, a process carried out by the enzyme tafazzin. A mutated tafazzin gene disrupts this post-synthetic remodeling and causes Barth syndrome (BTHS), an X-linked human disease (PMID: 16973164). BTHS patients seem to lack acyl specificity and consequently, many potential cardiolipin species can exist (PMID: 16226238).

Proteins:
Phosphatidate cytidylyltransferase 2 (CDS2, O95674); Cardiolipin synthase (CRLS1, Q9UJA2); CDP-diacylglycerol--glycerol-3-phosphate 3-phosphatidyltransferase, mitochondrial (PGS1, Q32NB8); Glycerol-3-phosphate acyltransferase 1, mitochondrial (GPAM, Q9HCL2); Glycerol-3-phosphate dehydrogenase [NAD(+)], cytoplasmic (GPD1, P21695); Phosphatidylglycerophosphatase and protein-tyrosine phosphatase 1 (PTPMT1, Q8WUK0); 1-acyl-sn-glycerol-3-phosphate acyltransferase epsilon (AGPAT5, Q9NUQ2)

Metabolites:
Anteisoheneicosanoyl-CoA; Anteisotridecanoyl-CoA; CDP-DG(a-13:0/a-21:0); CDP-DG(i-15:0/i-17:0); CL(a-13:0/a-21:0/i-15:0/i-17:0); Coenzyme A; Cytidine monophosphate; Cytidine triphosphate; Dihydroxyacetone phosphate; Glycerol 3-phosphate; Hydrogen Ion; LPA(a-13:0/0:0); NAD; NADH; PA(a-13:0/a-21:0); PG(a-13:0/a-21:0); PGP(a-13:0/a-21:0); Phosphate; Pyrophosphate; Water

Reactions and transport:
1. NADH + Dihydroxyacetone phosphate + Hydrogen Ion => NAD + Glycerol 3-phosphate; enzyme: Glycerol-3-phosphate dehydrogenase [NAD(+)], cytoplasmic (GPD1)
2. Anteisotridecanoyl-CoA + Glycerol 3-phosphate => Coenzyme A + LPA(a-13:0/0:0); enzyme: Glycerol-3-phosphate acyltransferase 1, mitochondrial (GPAM)
3. Anteisoheneicosanoyl-CoA + LPA(a-13:0/0:0) => Coenzyme A + PA(a-13:0/a-21:0); enzyme: 1-acyl-sn-glycerol-3-phosphate acyltransferase epsilon (AGPAT5)
4. Cytidine triphosphate + PA(a-13:0/a-21:0) => CDP-DG(a-13:0/a-21:0) + Pyrophosphate; enzyme: Phosphatidate cytidylyltransferase 2 (CDS2); EC 2.7.7.41
5. CDP-DG(a-13:0/a-21:0) + Glycerol 3-phosphate => Cytidine monophosphate + PGP(a-13:0/a-21:0); enzyme: CDP-diacylglycerol--glycerol-3-phosphate 3-phosphatidyltransferase, mitochondrial (PGS1); EC 2.7.8.5
6. PGP(a-13:0/a-21:0) + Water => PG(a-13:0/a-21:0) + Phosphate; enzyme: Phosphatidylglycerophosphatase and protein-tyrosine phosphatase 1 (PTPMT1)
7. CDP-DG(i-15:0/i-17:0) + PG(a-13:0/a-21:0) => Cytidine monophosphate + CL(a-13:0/a-21:0/i-15:0/i-17:0); enzyme: Cardiolipin synthase (CRLS1)

Linked pathways:
Glycolysis via Dihydroxyacetone phosphate

References:
PMID 16678169, PMID 21173190, PMID 22409430, PMID 18238778, PMID 16460752, PMID 24549054, PMID 7772607, PMID 14702039, PMID 17974005